AGORA2 Acinetobacter baumannii NIPH 335: Cholesterol metabolism
Organism: Acinetobacter baumannii NIPH 335
3 reactions and 2 genes.

1. Dimethylallyltranstransferase, EC 2.5.1.1
   Dimethylallyl diphosphate + Isopentenyl diphosphate => Geranyl diphosphate + Diphosphate  (cytosol)
   Genes: unknown gene and F920_RS08205 and unknown genes

2. Geranyltranstransferase, EC 2.5.1.10
   Geranyl diphosphate + Isopentenyl diphosphate => Farnesyl diphosphate + Diphosphate  (cytosol)
   Genes: unknown genes and F920_RS08205 and unknown gene

3. Farnesyltranstransferase (Trans, Trans, Cis-Geranylgeranyl Diphosphate-Generating), EC 2.5.1.-
   Farnesyl diphosphate + Isopentenyl diphosphate => Diphosphate + trans,trans,cis-Geranylgeranyl diphosphate  (cytosol)
   Genes: F920_RS12165